Pathway: Lipopolysaccharide biosynthesis - Halomonas sp. H5
KEGG pathway hphz00540
Organism: Halomonas sp. H5 (Prokaryotes > Bacteria > other Gammaproteobacteria > Halomonas)
Projected from a reference pathway through KEGG orthologs, so not all of it need apply to this organism.
Only part of this genome's gene assignments is listed here.
Class: Metabolism > Glycan biosynthesis and metabolism

Reactions
- UDP-N-acetyl-alpha-D-glucosamine => UDP-3-O-(3-hydroxytetradecanoyl)-N-acetylglucosamine. (3R)-3-Hydroxytetradecanoyl-[acyl-carrier protein] + UDP-N-acetyl-alpha-D-glucosamine <=> Acyl-carrier protein + UDP-3-O-(3-hydroxytetradecanoyl)-N-acetylglucosamine (R04567, EC 2.3.1.129). Catalysed by UDP-N-acetylglucosamine acyltransferase: lpxA (ACQ1W9_17210).
- UDP-3-O-(3-hydroxytetradecanoyl)-N-acetylglucosamine => UDP-3-O-(3-hydroxytetradecanoyl)-D-glucosamine. UDP-3-O-(3-hydroxytetradecanoyl)-N-acetylglucosamine + H2O <=> UDP-3-O-(3-hydroxytetradecanoyl)-D-glucosamine + Acetate (R04587, EC 3.5.1.108). Catalysed by UDP-3-O-[3-hydroxymyristoyl] N-acetylglucosamine deacetylase: lpxC (ACQ1W9_06915).
- UDP-2,3-bis(3-hydroxytetradecanoyl)glucosamine + Lipid X => Lipid A disaccharide. UDP-2,3-bis(3-hydroxytetradecanoyl)glucosamine + Lipid X <=> UDP + Lipid A disaccharide (R04606, EC 2.4.1.182). Catalysed by lipid-A-disaccharide synthase: lpxB (ACQ1W9_17205).
